Nitrogen metabolism in Escherichia coli O150:H6 (genome 2763104.3)
Subsystem of BiGGr 2763104_3, a genome-scale metabolic model of Escherichia coli O150:H6 (genome 2763104.3). It holds 14 reactions and 10 genes.
The model file names no subsystems; reactions are grouped by the subsystem or pathway that their identifiers have in BiGG, VMH, KEGG or MetaCyc, so a group may be only a fragment of its pathway.

reaction | equation | compartment | EC | gene rule | PMID
H2CO3D: HCO3 equilibration reaction | CO2 + H2O <-> hydron + hydrogencarbonate | cytosol | - | EIHJDBNP_02239 | -
CYNTAH: Cyanate aminohydrolase | cyanate + 3 hydron + hydrogencarbonate -> 2 CO2 + ammonium | cytosol | 4.2.1.104 | GAP | -
UGLYCH: Ureidoglycolate hydrolase | H2O + 2 hydron + (-)-ureidoglycolate -> CO2 + glyoxylate + 2 ammonium | cytosol | 3.5.1.116, 3.5.3.19 | EIHJDBNP_02592 | -
CBMKr: Carbamate kinase | ATP(4-) + CO2 + ammonium <-> ADP(3-) + carbamoyl phosphate(2-) + 2 hydron | cytosol | 2.7.2.2 | EIHJDBNP_02607 | -
NHFRBO: NADH:flavorubredoxin oxidoreductase | hydron + NADH(2-) + 2 nitric oxide -> H2O + dinitrogen oxide + NAD(1-) | cytosol | 1.7.1.14 | EIHJDBNP_00145 and EIHJDBNP_00144 | -
ALLTAMH2: Allantoate amidinohydrolase | allantoate + H2O + 2 hydron -> CO2 + ammonium + (S)-2-ureidoglycine zwitterion | cytosol | - | EIHJDBNP_02602 | -
UGCIAMH: ureidoglycine aminohydrolase | H2O + (S)-2-ureidoglycine zwitterion -> ammonium + (-)-ureidoglycolate | cytosol | - | EIHJDBNP_02601 | -
ALLTN: allantoinase | 1-(5-hydroxy-2-oxo-2,3-dihydroimidazol-4-yl)urea + H2O -> allantoate + hydron | cytosol | 3.5.2.5 | EIHJDBNP_02598 | -
NODOy: nitric oxide dioxygenase | NADPH(4-) + 2 nitric oxide + 2 dioxygen -> hydron + NADP(3-) + 2 nitrate | cytosol | 1.14.12.17 | EIHJDBNP_04644 | -
NODOx: nitric oxide dioxygenase | NADH(2-) + 2 nitric oxide + 2 dioxygen -> hydron + NAD(1-) + 2 nitrate | cytosol | 1.14.12.17 | EIHJDBNP_04644 | -
OXAMTC: oxamate transcarbamoylase | oxalurate + phosphate -> carbamoyl phosphate(2-) + oxamate | cytosol | 2.1.3.5 | - | -
42A12BOOXpp: 4-(2-Aminoethyl)-1,2-benzenediol:oxygen oxidoreductase(deaminating)(flavin-containing) | dopaminium(1+) + H2O + dioxygen -> 3,4-dihydroxyphenylacetaldehyde + hydrogen peroxide + ammonium | periplasm | 1.4.3.21, 1.4.3.4, 1.4.9.2 | GAP | -
TYROXDApp: Tyramine:oxygen oxidoreductase(deaminating)(flavin-containing) (periplasm) | H2O + dioxygen + tyraminium -> (4-hydroxyphenyl)acetaldehyde + hydrogen peroxide + ammonium | periplasm | 1.4.3.21, 1.4.3.22, 1.4.3.4 | GAP | -
PEAMNOpp: Phenethylamine oxidase | H2O + dioxygen + 2-phenylethanaminium -> hydrogen peroxide + ammonium + phenylacetaldehyde | periplasm | 1.4.3.21, 1.4.3.22, 1.4.3.4 | GAP | -

Genes: EIHJDBNP_02239, EIHJDBNP_02598, EIHJDBNP_02592, EIHJDBNP_02607, EIHJDBNP_04644, EIHJDBNP_00145, EIHJDBNP_00144, EIHJDBNP_02602, EIHJDBNP_02601, GAP